One subsystem of 1121947.8 (emmamglass/ProbioticsAndWomensHealth), a genome-scale metabolic model of Helcococcus sueciensis DSM 17243: 4 reactions and 9 genes.
The model file names no subsystems; reactions are grouped by the subsystem or pathway that their identifiers have in BiGG, VMH, KEGG or MetaCyc, so a group may be only a fragment of its pathway.
The model names genes by KEGG entries, such as dva:DAD186_09530. These are probably homologs, not this organism's own genes.

reaction | equation | compartment | EC | gene rule | PMID
Glyoxalase Ii | (R)-S-Lactoylglutathione + H2O <=> GSH + D-Lactate + H+ | cytosol | 3.1.2.6 | dva:DAD186_09530 or phx:KGNDJEFE_00345 or palb:EJC50_10500 or fpl:Ferp_0815 or haxi:HAALTHF_35130n | -
NTP:pyruvate O2-phosphotransferase | NTP + Pyruvate <=> NDP + Phosphoenolpyruvate + H+ | cytosol | 2.7.1.40 | gfe:Gferi_20955 | -
Pyruvate Formate Lyase | CoA + Pyruvate <=> Acetyl-CoA + Formate | cytosol | 2.3.1.54 | cpy:Cphy_2823 or cpy:Cphy_2821 | -
Ppdk | ATP + Phosphate + Pyruvate => PPi + AMP + Phosphoenolpyruvate + 2 H+ | cytosol | 2.7.9.1 | csc:Csac_1955 | -

Subsystem: Pyruvate metabolism